# Valine, leucine and isoleucine biosynthesis - Aliarcobacter butzleri ED-1
KEGG pathway abt00290
Organism: Aliarcobacter butzleri ED-1 (Prokaryotes > Bacteria > Campylobacterota > Aliarcobacter)
The steps and any description are KEGG's general ones. This genome's genes are matched to them by orthology.
Class: Metabolism > Amino acid metabolism

Valine/isoleucine biosynthesis, pyruvate => valine / 2-oxobutanoate => isoleucine (module M00019, complete in this genome):
1) Pyruvate => (S)-2-Acetolactate. (S)-2-Acetolactate + CO2 <=> 2 Pyruvate (R00226, EC 2.2.1.6). Catalysed by acetolactate synthase I/II/III large subunit: ABED_1097, ABED_1944; acetolactate synthase I/III small subunit: ABED_1098.
2) (S)-2-Acetolactate <=> 3-Hydroxy-3-methyl-2-oxobutanoic acid (R05071, EC 1.1.1.86). Catalysed by ketol-acid reductoisomerase: ABED_0219.
3) 3-Hydroxy-3-methyl-2-oxobutanoic acid <=> (R)-2,3-Dihydroxy-3-methylbutanoate. (R)-2,3-Dihydroxy-3-methylbutanoate + NADP+ <=> 3-Hydroxy-3-methyl-2-oxobutanoic acid + NADPH + H+ (R04440, EC 1.1.1.86). Catalysed by ketol-acid reductoisomerase: ABED_0219.
Alternative to steps 2-3: (S)-2-Acetolactate => (R)-2,3-Dihydroxy-3-methylbutanoate. (R)-2,3-Dihydroxy-3-methylbutanoate + NADP+ <=> (S)-2-Acetolactate + NADPH + H+ (R04439, EC 1.1.1.86). Catalysed by ketol-acid reductoisomerase: ABED_0219.
4) (R)-2,3-Dihydroxy-3-methylbutanoate => 3-Methyl-2-oxobutanoic acid. (R)-2,3-Dihydroxy-3-methylbutanoate <=> 3-Methyl-2-oxobutanoic acid + H2O (R04441, EC 4.2.1.9). Catalysed by dihydroxy-acid dehydratase: ABED_1906.
5) 3-Methyl-2-oxobutanoic acid => L-Valine. L-Valine + 2-Oxoglutarate <=> 3-Methyl-2-oxobutanoic acid + L-Glutamate (R01214, EC 2.6.1.42). Catalysed by branched-chain amino acid aminotransferase: ABED_0110.
6) New starting compound: 2-Oxobutanoate => (S)-2-Aceto-2-hydroxybutanoate. Pyruvate + 2-Oxobutanoate <=> (S)-2-Aceto-2-hydroxybutanoate + CO2 (R08648, EC 2.2.1.6). Catalysed by acetolactate synthase I/II/III large subunit: ABED_1097, ABED_1944; acetolactate synthase I/III small subunit: ABED_1098.
7) (S)-2-Aceto-2-hydroxybutanoate <=> (R)-3-Hydroxy-3-methyl-2-oxopentanoate (R05069, EC 1.1.1.86). Catalysed by ketol-acid reductoisomerase: ABED_0219.
8) (R)-3-Hydroxy-3-methyl-2-oxopentanoate <=> (R)-2,3-Dihydroxy-3-methylpentanoate. (R)-2,3-Dihydroxy-3-methylpentanoate + NADP+ <=> (R)-3-Hydroxy-3-methyl-2-oxopentanoate + NADPH + H+ (R05068, EC 1.1.1.86). Catalysed by ketol-acid reductoisomerase: ABED_0219.
9) (R)-2,3-Dihydroxy-3-methylpentanoate => (S)-3-Methyl-2-oxopentanoic acid. (R)-2,3-Dihydroxy-3-methylpentanoate <=> (S)-3-Methyl-2-oxopentanoic acid + H2O (R05070, EC 4.2.1.9). Catalysed by dihydroxy-acid dehydratase: ABED_1906.
10) (S)-3-Methyl-2-oxopentanoic acid => L-Isoleucine. L-Isoleucine + 2-Oxoglutarate <=> (S)-3-Methyl-2-oxopentanoic acid + L-Glutamate (R02199, EC 2.6.1.42). Catalysed by branched-chain amino acid aminotransferase: ABED_0110.

Leucine biosynthesis, 2-oxoisovalerate => 2-oxoisocaproate (module M00432, complete in this genome):
1) 3-Methyl-2-oxobutanoic acid + Acetyl-CoA => alpha-Isopropylmalate. alpha-Isopropylmalate + CoA <=> Acetyl-CoA + 3-Methyl-2-oxobutanoic acid + H2O (R01213, EC 2.3.3.13). Catalysed by 2-isopropylmalate synthase: ABED_0431, ABED_1461.
2) alpha-Isopropylmalate <=> (2R,3S)-3-Isopropylmalate. alpha-Isopropylmalate <=> 2-Isopropylmaleate + H2O (R03968, EC 4.2.1.33). Catalysed by 3-isopropylmalate/(R)-2-methylmalate dehydratase large subunit: ABED_0079; 3-isopropylmalate/(R)-2-methylmalate dehydratase small subunit: ABED_0958. Then: (2R,3S)-3-Isopropylmalate <=> 2-Isopropylmaleate + H2O (R04001, EC 4.2.1.33). Catalysed by 3-isopropylmalate/(R)-2-methylmalate dehydratase large subunit: ABED_0079; 3-isopropylmalate/(R)-2-methylmalate dehydratase small subunit: ABED_0958.
3) (2R,3S)-3-Isopropylmalate => 4-Methyl-2-oxopentanoate. (2R,3S)-3-Isopropylmalate + NAD+ <=> (2S)-2-Isopropyl-3-oxosuccinate + NADH + H+ (R04426, EC 1.1.1.85). Catalysed by 3-isopropylmalate dehydrogenase: ABED_0959. Then: 4-Methyl-2-oxopentanoate + CO2 <=> (2S)-2-Isopropyl-3-oxosuccinate (R01652). Non-enzymatic.

Isoleucine biosynthesis, pyruvate => 2-oxobutanoate (module M00535, partly present):
1) Pyruvate => (R)-2-Methylmalate. Reaction R07399. No gene is listed for this step.
2) (R)-2-Methylmalate => 2-Methylmaleate. (R)-2-Methylmalate <=> 2-Methylmaleate + H2O (R03896, EC 4.2.1.35). Catalysed by 3-isopropylmalate/(R)-2-methylmalate dehydratase large subunit: ABED_0079; 3-isopropylmalate/(R)-2-methylmalate dehydratase small subunit: ABED_0958.
3) 2-Methylmaleate => D-erythro-3-Methylmalate. 2-Methylmaleate + H2O <=> D-erythro-3-Methylmalate (R03898, EC 4.2.1.35). Catalysed by 3-isopropylmalate/(R)-2-methylmalate dehydratase large subunit: ABED_0079; 3-isopropylmalate/(R)-2-methylmalate dehydratase small subunit: ABED_0958.
4) D-erythro-3-Methylmalate => 2-Oxobutanoate. 2-Oxobutanoate + CO2 + NADH + H+ <=> D-erythro-3-Methylmalate + NAD+ (R00994, EC 1.1.1.85). Catalysed by 3-isopropylmalate dehydrogenase: ABED_0959.

Further reactions:
L-Threonine => 2-Oxobutanoate. L-Threonine <=> 2-Oxobutanoate + Ammonia (R00996, EC 4.3.1.19). Catalysed by threonine dehydratase: ABED_1836.
L-Leucine <=> 4-Methyl-2-oxopentanoate. L-Leucine + 2-Oxoglutarate <=> 4-Methyl-2-oxopentanoate + L-Glutamate (R01090, EC 2.6.1.42). Catalysed by branched-chain amino acid aminotransferase: ABED_0110.

Modules complete in this genome:
Valine/isoleucine biosynthesis, pyruvate => valine / 2-oxobutanoate => isoleucine (M00019)
Isoleucine biosynthesis, threonine => 2-oxobutanoate => isoleucine (M00570)
Leucine biosynthesis, 2-oxoisovalerate => 2-oxoisocaproate (M00432)
